Valine, leucine and isoleucine degradation in Lactobacillus crispatus
Subsystem of Lactobacillus crispatus strain VMC6 (Tjmoutinho/Lactobacillus), a genome-scale metabolic model of Lactobacillus crispatus. It holds 3 reactions and 1 gene.
The model file names no subsystems; reactions are grouped by the subsystem or pathway that their identifiers have in BiGG, VMH, KEGG or MetaCyc, so a group may be only a fragment of its pathway.

1. acetyl-CoA:propanoyl-CoA 2-C-acetyltransferase (rxn00676_c), EC 2.3.1.16, 2.3.1.9
   Acetyl-CoA + Propionyl-CoA <=> CoA + 2-Methylacetoacetyl-CoA  (cytosol)
   Genes: 47770_._30_._peg_._2198

2. L-Isoleucine:2-oxoglutarate aminotransferase (rxn01575_c), EC 2.6.1.42
   2-Oxoglutarate + L-Isoleucine => L-Glutamate + 3MOP  (cytosol)

3. L-leucine:NAD+ oxidoreductase(deaminating) (rxn00804_c), EC 1.4.1.9
   H2O + NAD + L-Leucine => NADH + NH3 + H+ + 4MOP  (cytosol)